Vitamin B6 metabolism in Roseiflexus castenholzii (strain DSM 13941 / HLO8)
Subsystem of Path2Models BMID000000141370, a genome-scale metabolic model of Roseiflexus castenholzii (strain DSM 13941 / HLO8). It holds 16 reactions and 13 genes.
The model assigns no subsystems; reactions are grouped by the KEGG pathway of their KEGG reaction, so a group may be only a fragment of its pathway. Arrows are two-way because the pipeline did not curate directions.

1. Pyridoxamine-5'-phosphate:oxygen oxidoreductase (deaminating) (MNXR4532_i), EC 1.4.3.5
   H2O + pyridoxamine 5'-phosphate(1-) + dioxygen <=> NH4(+) + pyridoxal 5'-phosphate + hydrogen peroxide  (intracellular)
   Genes: Rcas_1067 or MetaCyc_GH89_1295_MONOMER or MetaCyc_GH89_2257_MONOMER or MetaCyc_GH89_2771_MONOMER or MetaCyc_GH89_3504_MONOMER or MetaCyc_GH89_4036_MONOMER or MetaCyc_GH89_1077_MONOMER
   KEGG R00277

2. Pyridoxamine:oxygen oxidoreductase (deaminating) (MNXR14875_i), EC 1.4.3.5
   H2O + dioxygen + pyridoxaminium(1+) <=> NH4(+) + hydrogen peroxide + pyridoxal  (intracellular)
   Genes: Rcas_1067
   KEGG R01710

3. Pyridoxine:oxygen oxidoreductase (deaminating) (MNXR4540_i), EC 1.1.3.12, 1.4.3.5
   dioxygen + pyridoxine <=> hydrogen peroxide + pyridoxal  (intracellular)
   Genes: Rcas_1067
   KEGG R01711

4. Pyridoxine:NADP+ 4-oxidoreductase (MNXR6914_i), EC 1.1.1.65
   H(+) + pyridoxal + NADPH <=> pyridoxine + NADP(+)  (intracellular)
   Genes: Rcas_1067
   KEGG R01708

5. ATP:pyridoxine 5'-phosphotransferase (MNXR4539_i), EC 2.7.1.-, 2.7.1.35
   H(+) + pyridoxine 5'-phosphate(2-) + ADP <=> ATP + pyridoxine  (intracellular)
   KEGG R01909

6. ATP:pyridoxal 5'-phosphotransferase (MNXR4538_i), EC 2.7.1.35
   H(+) + pyridoxal 5'-phosphate + ADP <=> ATP + pyridoxal  (intracellular)
   KEGG R00174

7. Pyridoxal 5-phosphate synthase (MNXR60414_i), EC 4.3.3.6
   H(+) + pyridoxal 5'-phosphate + 3 H2O + L-glutamate + phosphate <=> D-ribulose 5-phosphate(2-) + L-glutamine zwitterion + D-glyceraldehyde 3-phosphate  (intracellular)
   Genes: Rcas_3723 or Rcas_3724
   KEGG R07456

8. Pyridoxine 5-phosphate:oxygen oxidoreductase (MNXR4138_i), EC 1.4.3.5
   dioxygen + pyridoxine 5'-phosphate(2-) <=> pyridoxal 5'-phosphate + hydrogen peroxide  (intracellular)
   Genes: Rcas_1067 or MetaCyc_GH89_1077_MONOMER
   KEGG R00278

9. R07406 (MNXR60406_i), EC 1.1.1.262
   2 H(+) + (2S)-2-amino-3-oxo-4-(phosphonatooxy)butanoate <=> 3-ammonio-2-oxopropyl phosphate(1-) + CO(2)  (intracellular)
   KEGG R07406

10. pyridoxine 5'-phosphate synthase (MNXR8716_i), EC 2.6.99.2
   H(+) + 2 H2O + pyridoxine 5'-phosphate(2-) + phosphate <=> 3-ammonio-2-oxopropyl phosphate(1-) + 1-deoxy-D-xylulose 5-phosphate(2-)  (intracellular)
   KEGG R05838

11. ATP:pyridoxal 5'-phosphotransferase (MNXR4534_i), EC 2.7.1.35
   H(+) + pyridoxamine 5'-phosphate(1-) + ADP <=> ATP + pyridoxaminium(1+)  (intracellular)
   KEGG R02493

12. O-Phospho-4-hydroxy-L-threonine phospho-lyase (adding water) (MNXR239_i), EC 4.2.3.1
   H2O + 4-(phosphonooxy)-L-threonine <=> 4-hydroxy-L-threonine + phosphate  (intracellular)
   Genes: Rcas_3186
   KEGG R05086

13. O-Phospho-4-hydroxy-L-threonine:2-oxoglutarate aminotransferase (MNXR32039_i), EC 2.6.1.52
   2-oxoglutarate + 4-(phosphonooxy)-L-threonine <=> (R)-3-hydroxy-2-oxo-4-(phosphonatoooxy)butanoate + L-glutamate  (intracellular)
   Genes: Rcas_3363 or MetaCyc_GH89_3406_MONOMER
   KEGG R05085

14. 4-phospho-D-erythronate:NAD+ 2-oxidoreductase (MNXR4160_i), EC 1.1.1.290
   H(+) + NADH(2-) + (R)-3-hydroxy-2-oxo-4-(phosphonatoooxy)butanoate <=> 4-O-phosphonato-D-erythronate(3-) + NAD(+)  (intracellular)
   Genes: MetaCyc_GH89_269_MONOMER
   KEGG R04210

15. D-erythrose 4-phosphate:NAD+ oxidoreductase (MNXR1822_i), EC 1.2.1.72
   H2O + D-erythrose 4-phosphate(2-) + NAD(+) <=> 2 H(+) + NADH(2-) + 4-O-phosphonato-D-erythronate(3-)  (intracellular)
   KEGG R01825

16. NAD-dependent threonine 4-phosphate dehydrogenase (MNXR56517_i), EC 1.1.1.262
   2 H(+) + NADH(2-) + (2S)-2-amino-3-oxo-4-(phosphonatooxy)butanoate <=> 4-(phosphonooxy)-L-threonine + NAD(+)  (intracellular)
   KEGG R05681